Cardiolipin Biosynthesis CL(16:1(11Z)/20:1(13Z)/16:1(9Z)/20:1(13Z)) (SMP0011927, PW012785)

Organism: Saccharomyces cerevisiae
Category: Metabolic

Summary:
The biosynthesis of cardiolipin (CL) begins in the endoplasmic reticulum. Glycerone phosphate interacts with an NADPH resulting in the release of NADP and glycerol 3-phosphate. Glycerol 3-phosphate reacts with glycerol-3-phosphate O-acyltransferase resulting in the release of 1-acyl-sn-glycerol 3-phosphate (lysophosphatidic acid or LysoPA). The resulting compound reacts with an acyl-CoA via lysophosphatidate acyltransferase, resulting in the release of a phosphatidic acid (PA or 1,2-diacyl-sn-glycerol 3-phosphate). Phosphatidic acid is transported to the mitochondrial outer membrane. Once in, it gets transported into the mitochondrial inner membrane. The phosphatidic acid reacts with cytidine triphosphate through a phosphatidate cytidyltransferase resulting in the release of a CDP-diacylglycerol (CDP-DG). The resulting compound reacts with a glycerol 3-phosphate through a CDP-diacylglycerol-glycerol-3-phosphate 3-phosphatidyltransferase resulting in the release of cytidine monophosphate and phosphatidylglycerophosphate (PGP). PGP reacts with phosphatidylglycerophosphatase GEP4 resulting in the release of phosphatidylglycerol (PG). PG reacts with a CDP-DG through a cardiolipin synthase resulting in the release of CL and cytidine monophosphate. Cardiolipin remodelling begins with the removal of an acyl chain to form 1-monolysocardiolipin (1-MLCL) via the lipase Cld1p. This is followed by the enzyme Taz1p transferring an acyl chain from a phospholipid (e.g. phosphatidylcholine) to reform cardiolipin.

Steps:
1. Hydrogen Ion + Glycerone phosphate + NADPH => NADP + Glycerol 3-phosphate
2. (2E)-Hexadecenoyl-CoA + Glycerol 3-phosphate => Coenzyme A + 1-palmitoylglycerol 3-phosphate; catalyst: Glycerol-3-phosphate O-acyltransferase (GPT2, SCT1)
3. Palmityl-CoA + 1-palmitoylglycerol 3-phosphate => Coenzyme A + PA(16:1(11Z)/20:1(13Z)); catalyst: oleoyl-CoA: lysophosphatidate acyltransferase (LOA1, ALE1, TGL4, SLC1, TGL5)
4. Transport: PA(16:1(11Z)/20:1(13Z)) [Mitochondrial Outer Membrane] => PA(16:1(11Z)/20:1(13Z)) [Inner Membrane]; transporter: Ups1/Mdm35p heterodimer (UPS1, MDM35)
5. Transport: PA(16:1(11Z)/20:1(13Z)) [Endoplasmic Reticulum] => PA(16:1(11Z)/20:1(13Z)) [Mitochondrial Outer Membrane]; transporter: ERMES COMPLEX (MMM1, MDM12, MDM10, MDM34)
6. PA(16:1(11Z)/20:1(13Z)) + Cytidine triphosphate + Hydrogen Ion => CDP-DG(16:1(11Z)/20:1(13Z)) + Pyrophosphate; catalyst: Phosphatidate cytidylyltransferase (CDS1, TAM41); EC 2.7.7.41
7. CDP-DG(16:1(11Z)/20:1(13Z)) + Glycerol 3-phosphate => Cytidine monophosphate + Hydrogen Ion + PGP(16:1(11Z)/20:1(13Z)); catalyst: CDP-diacylglycerol--glycerol-3-phosphate 3-phosphatidyltransferase (PGS1); EC 2.7.8.5
8. Water + PGP(16:1(11Z)/20:1(13Z)) => PG(16:1(11Z)/20:1(13Z)) + Phosphate; catalyst: Phosphatidylglycerophosphatase GEP4, mitochondrial (GEP4); EC 3.1.3.27
9. PG(16:1(11Z)/20:1(13Z)) + CDP-DG(16:1(9Z)/20:1(13Z)) => Cytidine monophosphate + Hydrogen Ion + CL(16:1(11Z)/20:1(13Z)/16:1(9Z)/20:1(13Z)); catalyst: Cardiolipin synthase (CMP-forming) (CRD1); EC 2.7.8.41
10. CL(16:1(11Z)/20:1(13Z)/16:1(9Z)/20:1(13Z)) => CL(16:1(11Z)/20:1(13Z)/16:1(9Z)/20:1(13Z)) (the change is not specified)
11. CL(16:1(11Z)/20:1(13Z)/16:1(9Z)/20:1(13Z)) => 1-MLCL(0:0/16:0/16:0/16:0); catalyst: lipase Cldp1 (CENPK1137D_3078)
12. 1-MLCL(0:0/16:0/16:0/16:0) => 2-MLCL(16:0/16:0/16:0/0:0)
13. 2-MLCL(16:0/16:0/16:0/0:0) => 2-MLCL(16:0/16:0/16:0/0:0) (the change is not specified)
14. 2-MLCL(16:0/16:0/16:0/0:0) => CL(16:1(11Z)/20:1(13Z)/16:1(9Z)/20:1(13Z)); catalyst: transacylase Taz1p (CENPK1137D_1833)

Proteins:
Glycerol-3-phosphate O-acyltransferase 2 (GPT2, P36148); Glycerol-3-phosphate O-acyltransferase 1 (SCT1, P32784); acyl-CoA:lyso-phospholipid acyltransferase (ALE1, Q08548); Probable 1-acyl-sn-glycerol-3-phosphate acyltransferase (SLC1, P33333); Lipase 4 (TGL4, P36165); Lysophosphatidic acid:oleoyl-CoA acyltransferase 1 (LOA1, Q06508); Lipase 5 (TGL5, Q12043); CDP-diacylglycerol--glycerol-3-phosphate 3-phosphatidyltransferase (PGS1, P25578); Phosphatidate cytidylyltransferase, mitochondrial (TAM41, P53230); Phosphatidylglycerophosphatase GEP4, mitochondrial (GEP4, P38812); Protein UPS1, mitochondrial (UPS1, Q05776); Mitochondrial distribution and morphology protein 34 (MDM34, P53083); Phosphatidate cytidylyltransferase (CDS1, P38221); Mitochondrial distribution and morphology protein 35 (MDM35, O60200); Maintenance of mitochondrial morphology protein 1 (MMM1, P41800); Mitochondrial distribution and morphology protein 10 (MDM10, P18409); Mitochondrial distribution and morphology protein 12 (MDM12, Q92328); Cardiolipin synthase (CMP-forming) (CRD1, Q07560); lipase Cldp1 (CENPK1137D_3078, N1P9W4); transacylase Taz1p (CENPK1137D_1833, N1NWI7)

Metabolites:
(2E)-Hexadecenoyl-CoA; 1-MLCL(0:0/16:0/16:0/16:0); 1-palmitoylglycerol 3-phosphate; 2-MLCL(16:0/16:0/16:0/0:0); CDP-DG(16:1(11Z)/20:1(13Z)); CDP-DG(16:1(9Z)/20:1(13Z)); CL(16:1(11Z)/20:1(13Z)/16:1(9Z)/20:1(13Z)); Coenzyme A; Cytidine monophosphate; Cytidine triphosphate; Glycerol 3-phosphate; Glycerone phosphate; Hydrogen Ion; NADP; NADPH; PA(16:1(11Z)/20:1(13Z)); PG(16:1(11Z)/20:1(13Z)); PGP(16:1(11Z)/20:1(13Z)); Palmityl-CoA; Phosphate; Pyrophosphate; Water

References:
PMID 24184646